One subsystem of Generated by homology with MetaCyc database (JunGeng/Microbiota-D3), a genome-scale metabolic model of Amedibacillus dolichus DSM 3991: 3 reactions and 5 genes.

1. D-galactosamine-6-phosphate deaminase/isomerase
   D-Galactosamine 6-phosphate + H2O -> ammonium + D-tagatofuranose 6-phosphate  (system)
   Genes: EUBDOL_RS04275 [WP_004798863.1] or EUBDOL_RS10325 [WP_004800908.1]
   Evidence: PMID 22711537

2. 6-phosphotagatose kinase;D-tagatose-6-phosphate kinase, EC 2.7.1.144
   ATP + D-tagatofuranose 6-phosphate -> ADP + H+ + D-tagatofuranose 1,6-bisphosphate  (system)
   Genes: pfkA [WP_040462896.1]

3. tagatose-1,6-bisphosphate aldolase;D-tagatose-1,6-bisphosphate aldolase;D-tagatose-1,6-diphosphate aldolase, EC 4.1.2.40
   D-tagatofuranose 1,6-bisphosphate -> glycerone phosphate + D-glyceraldehyde 3-phosphate  (system)
   Genes: EUBDOL_RS03385 [WP_004798503.1] or EUBDOL_RS09325 [WP_004800697.1]

Subsystem: N-acetyl-D-galactosamine degradation